One subsystem of Bordetella_SEED_model (cristalzucsd/Achromobacter_xylosoxidans), a genome-scale metabolic model of Achromobacter: 10 reactions and 7 genes.
The model file names no subsystems; reactions are grouped by the subsystem or pathway that their identifiers have in BiGG, VMH, KEGG or MetaCyc, so a group may be only a fragment of its pathway.

- NADP + 5-Methyltetrahydrofolate ⇌ NADPH + H+ + 5-10-Methylenetetrahydrofolate in the cytosol_0. 5-methyltetrahydrofolate:NADP+ oxidoreductase (EC 1.5.1.20), encoded by fig|222.273.peg.5839 or fig|222.273.peg.282.
- NADP + 5-10-Methylenetetrahydrofolate ⇌ NADPH + 5-10-Methenyltetrahydrofolate in the cytosol_0. 5,10-methylenetetrahydrofolate:NADP+ oxidoreductase (EC 1.5.1.5), encoded by fig|222.273.peg.2550 and fig|222.273.peg.2550.
- H2O + 5-10-Methenyltetrahydrofolate ⇌ H+ + 10-Formyltetrahydrofolate in the cytosol_0. 5,10-Methenyltetrahydrofolate 5-hydrolase(decyclizing) (EC 3.5.4.9), encoded by fig|222.273.peg.2550 and fig|222.273.peg.2550.
- 2 H+ + Tetrahydrofolate + N-Formyl-GAR ⇌ H2O + 5-10-Methenyltetrahydrofolate + GAR in the cytosol_0. rxn03005 (EC 2.1.2.2), encoded by fig|222.273.peg.3929.
- H2O + 5-10-Methenyltetrahydrofolate ⇌ H+ + 5-Formyltetrahydrofolate in the cytosol_0. S Aminomethyldihydrolipoylprotein 6S tetrahydrofolate aminomethyltransferase ammonia forming (EC 2.1.2.10), encoded by fig|222.273.peg.3929.
- L-Glutamate + 5-Formyltetrahydrofolate ⇌ H+ + Tetrahydrofolate + N-Formyl-L-glutamate in the cytosol_0. 5-Formyltetrahydrofolate:L-glutamate N-formiminotransferase (EC 2.1.2.5), encoded by fig|222.273.peg.5716.
- NADP + Tetrahydrofolate ⇌ NADPH + H+ + Dihydrofolate in the cytosol_0. 5,6,7,8-Tetrahydrofolate:NADP+ oxidoreductase (EC 1.5.1.3), encoded by fig|222.273.peg.5369.
- NADP + Dihydrofolate ⇌ NADPH + H+ + Folate in the cytosol_0. Dihydrofolate:NADP+ oxidoreductase (EC 1.5.1.3), encoded by fig|222.273.peg.5369.
- ATP + 5-Formyltetrahydrofolate → ADP + Phosphate + 5-10-Methenyltetrahydrofolate in the cytosol_0. 5-Formyltetrahydrofolate cyclo-ligase (ADP-forming) (EC 6.3.3.2), encoded by fig|222.273.peg.5833.
- NAD + 5-Methyltetrahydrofolate ⇌ NADH + H+ + 5-10-Methylenetetrahydrofolate in the cytosol_0. 5-methyltetrahydrofolate:NAD+ oxidoreductase (EC 1.5.1.20), encoded by fig|222.273.peg.282 or fig|222.273.peg.5839.

Subsystem: One carbon pool by folate